Arnold2014_WT_cold_Loopless_100220 (HAHerrmann/FluxSamplingCol0Fum2): Shikimate pathway
Organism: Arabidopsis thaliana
7 reactions and 10 genes.

1. DAHP synthase, EC 2.5.1.54
   Erythrose 4-phosphate + Phosphoenolpyruvate + H2O, water => 3-Deoxy-D-arabino-heptulosonate-7-phosphate + Orthophosphate  (chloroplast)
   Genes: AT1G22410 or DHS1 [AT4G39980] or DHS2 [AT4G33510] Closed in the default model.

2. DHQ synthase, EC 4.2.3.4
   3-Deoxy-D-arabino-heptulosonate-7-phosphate => Orthophosphate + 3-Dehydroquinate  (chloroplast)
   Genes: AT5G66120 Closed in the default model.

3. DHQ dehydratase, EC 4.2.1.10
   3-Dehydroquinate => 3-Dehydroshikimate + H2O, water  (chloroplast)
   Genes: MEE32 [AT3G06350] Closed in the default model.

4. SA dehydrogenase, EC 1.1.1.25
   H+, proton + NADPH + 3-Dehydroshikimate => NADP+ + Shikimate  (chloroplast)
   Genes: MEE32 [AT3G06350] Closed in the default model.

5. SA kinase, EC 2.7.1.71
   ATP + Shikimate => H+, proton + ADP + Shikimate 3-phosphate  (chloroplast)
   Genes: SK1 [AT2G21940] or SK2 [AT4G39540] Closed in the default model.

6. EPSP synthase, EC 2.5.1.19
   Shikimate 3-phosphate + Phosphoenolpyruvate => Orthophosphate + 5-Enolpyruvyl-shikimate-3-phosphate  (chloroplast)
   Genes: AT2G45300 or AT1G48860 Closed in the default model.

7. CHR synthase, EC 4.2.3.5
   5-Enolpyruvyl-shikimate-3-phosphate => Orthophosphate + Chorismate  (chloroplast)
   Genes: EMB1144 [AT1G48850] Closed in the default model.